crotonyl-CoA/ethylmalonyl-CoA/hydroxybutyryl-CoA cycle (engineered) in an organism or community that the file does not name
Subsystem of GCA_001729785.1 (dienerlab/2026_strain_course), a genome-scale metabolic model of an organism or community that the file does not name. It holds 6 reactions and 1 gene.

1. acetyl-CoA:glyoxylate C-acetyltransferase (thioester-hydrolysing, carboxymethyl-forming), EC 2.3.3.9
   H2O + Glyoxalate + Acetyl-CoA → H+ + CoA + L-Malate  (cytosol)
   Genes: CP017183_1_261

2. acyl-CoA oxidase (octadecanoyl-CoA), peroxisomal, EC 1.3.3.6
   H+ + O2 + strcoa → H2O2 + (2E)-Octadecenoyl-CoA  (cytosol)

3. acyl-CoA oxidase (hexadecanoyl-CoA), peroxisomal, EC 1.3.3.6
   O2 + Palmitoyl-CoA → H2O2 + (2E)-Hexadecenoyl-CoA  (cytosol)

4. acyl-CoA oxidase, EC 1.3.3.6
   O2 + Myristoyl-CoA → H2O2 + (2E)-Tetradecenoyl-CoA  (cytosol)

5. acyl-CoA oxidase (dodecanoyl-CoA), peroxisomal, EC 1.3.3.6
   O2 + Lauroyl-CoA → H2O2 + (2E)-Dodecenoyl-CoA  (cytosol)

6. acyl-CoA oxidase (decanoyl-CoA), peroxisomal, EC 1.3.3.6
   O2 + Decanoyl-CoA → H2O2 + (2E)-Decenoyl-CoA  (cytosol)